Lreu_merged_gapfiled (Lactobacillus_reuteri_MM41A_GEM): genome-scale metabolic model of Limosilactobacillus reuteri

The model has 943 reactions, 957 metabolites and 871 genes. Metabolites by compartment: cytosol 733, extracellular space 98, periplasm 68, default 58.
The model file names no subsystems; reactions are grouped by the subsystem or pathway that their identifiers have in BiGG, VMH, KEGG or MetaCyc, so a group may be only a fragment of its pathway.

Subsystems (reactions, genes):
- Exchange and demand reactions: 105, 0
- Cofactor and Prosthetic Group Biosynthesis: 98, 100
- Transport: 95, 178
- Reactions with no subsystem: 93, 98
- Cell Envelope Biosynthesis: 82, 35
- Nucleotide Salvage Pathway: 76, 65
- Alternate Carbon Metabolism: 43, 81
- Transport, extracellular: 38, 15
- Membrane Lipid Metabolism: 25, 24
- Glycerophospholipid metabolism: 25, 11
- Purine and Pyrimidine Biosynthesis: 24, 28
- Tyrosine, Tryptophan, and Phenylalanine Metabolism: 16, 23
- tRNA charging: 16, 22
- Methionine Metabolism: 15, 17
- Glycolysis / Gluconeogenesis: 15, 41
- Arginine and proline metabolism: 13, 19
- Threonine and Lysine Metabolism: 13, 22
- Amino Acid Metabolism: 12, 8
- Folate Metabolism: 11, 14
- Pentose phosphate pathway: 8, 15
- Oxidative Phosphorylation: 8, 13
- Metabolite Repair: 8, 3
- Alanine and Aspartate Metabolism: 7, 12
- Pyruvate metabolism: 6, 17
- Glycine and Serine Metabolism: 6, 11
- Nitrogen metabolism: 5, 9
- Peptidoglycan Metabolism: 5, 5
- Purine metabolism: 4, 7
- Sterol Biosynthesis: 4, 4
- Nucleotide Metabolism: 3, 4
- Amino acids and related molecules: 3, 3
- Cysteine Metabolism: 3, 7
- Pyrimidine metabolism: 3, 2
- Riboflavin metabolism: 3, 5
- Valine, leucine and isoleucine degradation: 3, 4
- Anaplerotic Reactions: 3, 5
- Citric Acid Cycle: 3, 7
- Methylglyoxal Metabolism: 3, 6
- Valine, leucine, and isoleucine metabolism: 2, 7
- Butanoate metabolism: 2, 1
- Nucleotides and nucleic acids: 2, 3
- Membrane bioenergetics: 2, 7
- Galactose metabolism: 2, 2
- Glutamate metabolism: 2, 3
- Carbohydrates and related molecules: 2, 3
- Thiamine metabolism: 2, 5
- Lipopolysaccharide Biosynthesis / Recycling: 2, 2
- Biomass and maintenance functions: 2, 2
- Carbohydrate Metabolism: 1, 2
- IMP Biosynthesis: 1, 3
- Tryptophan metabolism: 1, 3
- Transport, Inner Membrane: 1, 16
- Benzoate degradation: 1, 2
- Other function: 1, 1
- Cholesterol metabolism: 1, 1
- Starch and sucrose metabolism: 1, 5
- Nicotinate and nicotinamide metabolism: 1, 2
- Vitamins and Cofactor Biosynthesis: 1, 1
- Histidine metabolism: 1, 3
- PEP-dependent transporter: 1, 9
- Folate biosynthesis: 1, 1
- Glyoxylate Metabolism: 1, 1
- Translation: 1, 9
- Fructose and mannose metabolism: 1, 1
- ATP-driven transport: 1, 3
- Putative Transporters: 1, 1
- Transport of unknown mechanism: 1, 0
- TCA cycle: 1, 1

Biomass reaction Biomass equation LLA specific: 0.0064 Polysaccharide units Lactis specific + 0.00074 DNA composition lactis specific + 0.00015 Lipoteichoic acid n16 with 0 38 ala and 062 gal + 0.119 Peptidoglycan + 0.004201 Protein for biomass lactis specific v3 + 0.00329 RNA biosynthesis lactis + 39.4 ATP + 0.000138 Cardiolipin lactis specific + 0.0002 Coenzyme A + 9.6e-05 Diglucosyl 1 2 diacylglycerol + 39.4 H2O + 1.3e-05 1 lysyl phosphatidyl glycerol lactis specific + 1.3e-05 Monoglucosyl 1 2 diacylglycerol + 0.002 Nicotinamide adenine dinucleotide + 6.1e-05 Phospatidylglycerol Lactis specific + 1e-05 5,6,7,8-Tetrahydrofolate + 1e-05 Thiamine diphosphate + 0.0002 Undecaprenyl diphosphate => 39.4 ADP + 39.4 H+ + 39.4 Phosphate

Biomass reaction Biomass equation LLA specific: 0.0064 Polysaccharide units Lactis specific + 0.00074 DNA composition lactis specific + 0.00015 Lipoteichoic acid n16 with 0 38 ala and 062 gal + 0.119 Peptidoglycan + 0.004201 Protein for biomass lactis specific v3 + 0.00329 RNA biosynthesis lactis + 0.000138 Cardiolipin lactis specific + 0.0002 Coenzyme A + 9.6e-05 Diglucosyl 1 2 diacylglycerol + H2O + 1.3e-05 1 lysyl phosphatidyl glycerol lactis specific + 1.3e-05 Monoglucosyl 1 2 diacylglycerol + 0.002 Nicotinamide adenine dinucleotide + 6.1e-05 Phospatidylglycerol Lactis specific + 1e-05 5,6,7,8-Tetrahydrofolate + 1e-05 Thiamine diphosphate + 0.0002 Undecaprenyl diphosphate =>